One subsystem of KBase model GCF_000007365.1, a genome-scale metabolic model of Buchnera aphidicola str. Sg (Schizaphis graminum): 23 reactions and 21 genes.
The model file names no subsystems; reactions are grouped by the subsystem or pathway that their identifiers have in BiGG, VMH, KEGG or MetaCyc, so a group may be only a fragment of its pathway.

reaction | equation | compartment | EC | gene rule | PMID
(S)-Dihydroorotate amidohydrolase | H2O + S-Dihydroorotate <-> H+ + N-Carbamoyl-L-aspartate | cytosol | 3.5.2.3 | pyrC [BUSG_RS01690] | -
P1,P4-bis(5'-uridyl)-tetraphosphate uridylohydrolase | H2O + UppppU -> UTP + H+ + UMP | cytosol | 3.6.1.17 | BUSG_RS01805 | -
UTP:L-glutamine amido-ligase (ADP-forming) | H2O + ATP + L-Glutamine + UTP -> ADP + Phosphate + L-Glutamate + CTP + 2 H+ | cytosol | 6.3.4.2 | pyrG [BUSG_RS02095] | -
UTP:ammonia ligase(ADP-forming) | ATP + NH3 + UTP <-> ADP + Phosphate + CTP + 2 H+ | cytosol | 6.3.4.2 | pyrG [BUSG_RS02095] | -
CTP aminohydrolase | H2O + CTP + H+ -> NH3 + UTP | cytosol | 3.5.4.13 | dcd [BUSG_RS00555] | -
UDP-glucose glucophosphohydrolase | 2 H+ + Glucose-1-phosphate + UMP -> H2O + UDP-glucose | cytosol | 3.6.1.45, 3.6.1.8, 3.6.1.9 | - | -
hydrogen-carbonate:L-glutamine amido-ligase (ADP-forming, carbamate-phosphorylating) | H2O + 2 ATP + L-Glutamine + H2CO3 -> 2 ADP + Phosphate + L-Glutamate + 2 H+ + Carbamoylphosphate | cytosol | 6.3.5.5 | carB [BUSG_RS00740] and carA [BUSG_RS00745] | -
Carbamoyl-phosphate:L-aspartate carbamoyltransferase | L-Aspartate + Carbamoylphosphate -> Phosphate + H+ + N-Carbamoyl-L-aspartate | cytosol | 2.1.3.2 | pyrB [BUSG_RS01865] or pyrI [BUSG_RS01870] | -
deoxyuridine:orthophosphate 2-deoxy-D-ribosyltransferase | Phosphate + Deoxyuridine <-> Uracil + deoxyribose-1-phosphate | cytosol | 2.4.2.1, 2.4.2.23, 2.4.2.3 | deoD [BUSG_RS02740] | -
uracil hydro-lyase (adding D-ribose 5-phosphate;pseudouridine-5'-phosphate-forming) | Uracil + ribose-5-phosphate -> H2O + Pseudouridine 5'-phosphate | cytosol | 3.2.-.-, 4.2.1.70 | (truB [BUSG_RS01895] and truA [BUSG_RS01020]) or (rluC [BUSG_RS01760] and rluD [BUSG_RS02015] and BUSG_RS01430) | -
Orotidine-5'-phosphate:diphosphate phospho-alpha-D-ribosyl-transferase | PRPP + Orotate -> PPi + H+ + Orotidylic acid | cytosol | 2.4.2.10 | - | -
orotidine-5'-phosphate carboxy-lyase (UMP-forming) | H+ + Orotidylic acid -> CO2 + UMP | cytosol | 4.1.1.23 | pyrF [BUSG_RS01375] | -
ATP:UDP phosphotransferase | ATP + UDP -> ADP + UTP | cytosol | 2.7.4.6 | - | -
CTP diphosphohydrolase (diphosphate-forming) | PPi + CMP + 2 H+ -> H2O + CTP | cytosol | 3.6.1.-, 3.6.1.65, 3.6.1.8 | - | -
ATP:CMP phosphotransferase | ATP + CMP + H+ -> ADP + CDP | cytosol | 2.7.4.14, 2.7.4.25 | - | -
2'-Deoxycytidine diphosphate:oxidized-thioredoxin 2'-oxidoreductase | CDP + trdrd -> H2O + dCDP + trdox | cytosol | 1.17.4.1 | nrdB [BUSG_RS00915] or nrdA [BUSG_RS00920] | -
ATP:dCDP phosphotransferase | ATP + dCDP -> ADP + dCTP | cytosol | 2.7.4.6 | - | -
dCTP aminohydrolase | H2O + H+ + dCTP -> NH3 + dUTP | cytosol | 3.5.4.13 | dcd [BUSG_RS00555] | -
dUTP nucleotidohydrolase | H2O + dUTP -> PPi + 2 H+ + dUMP | cytosol | 3.6.1.19, 3.6.1.23 | dut [BUSG_RS02845] | -
5,10-Methylenetetrahydrofolate:dUMP C-methyltransferase | 5-10-Methylenetetrahydrofolate + dUMP -> dTMP + Dihydrofolate | cytosol | 2.1.1.45 | thyA [BUSG_RS02230] | -
ATP:dTMP phosphotransferase | ATP + H+ + dTMP <-> ADP + dTDP | cytosol | 2.7.4.12, 2.7.4.13, 2.7.4.9 | tmk [BUSG_RS01785] | -
NADPH:oxidized-thioredoxin oxidoreductase | NADPH + H+ + trdox <-> NADP + trdrd | cytosol | 1.6.4.5, 1.8.1.9 | trxB [BUSG_RS01590] | -
2'-Deoxyuridine 5'-diphosphate:oxidized-thioredoxin 2'-oxidoreductase | UDP + trdrd -> H2O + dUDP + trdox | cytosol | 1.17.4.1 | nrdB [BUSG_RS00915] or nrdA [BUSG_RS00920] | -

Subsystem: Pyrimidine metabolism